Pathway: Metabolic pathways - Nautilia sp. PV-1 (part 3 of 5)
KEGG pathway nap01100
Organism: Nautilia sp. PV-1 (Prokaryotes > Bacteria > Campylobacterota > Nautilia)
Derived from the reference map by orthology, which does not show that the pathway is active here.

Citrate cycle (TCA cycle, Krebs cycle) (module M00009, partly present):
Step 2: Citrate <=> Isocitrate. Citrate <=> cis-Aconitate + H2O (R01325, EC 4.2.1.3). Catalysed by aconitate hydratase 2 / 2-methylisocitrate dehydratase: acnB (C3L23_08260). Then: Isocitrate <=> cis-Aconitate + H2O (R01900, EC 4.2.1.3). Catalysed by aconitate hydratase 2 / 2-methylisocitrate dehydratase: acnB. Alternatively: Citrate <=> Isocitrate (R01324, EC 4.2.1.3). Catalysed by aconitate hydratase 2 / 2-methylisocitrate dehydratase: acnB.
Step 3: Isocitrate <=> 2-Oxoglutarate. Isocitrate + NADP+ <=> Oxalosuccinate + NADPH + H+ (R01899, EC 1.1.1.42). Catalysed by isocitrate dehydrogenase: C3L23_06505. Then: Oxalosuccinate <=> 2-Oxoglutarate + CO2 (R00268, EC 1.1.1.42). Catalysed by isocitrate dehydrogenase: C3L23_06505. Alternatively: Isocitrate + NADP+ <=> 2-Oxoglutarate + CO2 + NADPH + H+ (R00267, EC 1.1.1.42). Catalysed by isocitrate dehydrogenase: C3L23_06505.
Step 4: 2-Oxoglutarate + Enzyme N6-(lipoyl)lysine => [Dihydrolipoyllysine-residue succinyltransferase] S-succinyldihydrolipoyllysine. Reaction R00621 then R03316 or R01700. No gene is listed for this step.
Step 5: [Dihydrolipoyllysine-residue succinyltransferase] S-succinyldihydrolipoyllysine => Succinyl-CoA + Enzyme N6-(dihydrolipoyl)lysine. Reaction R02570. No gene is listed for this step.
Step 6: Enzyme N6-(dihydrolipoyl)lysine <=> Enzyme N6-(lipoyl)lysine. Reaction R07618 (C3L23_03970), as in step 3 of module M00011.
* Alternative to steps 4-5: 2-Oxoglutarate <=> Succinyl-CoA. Reaction R01197 (C3L23_06470, C3L23_06465, oorD, oorC), as in the alternative to steps 1-2 of module M00011.
Step 7: Succinyl-CoA <=> Succinate. Reaction R00405 (C3L23_06480, C3L23_06485), as in step 4 of module M00011.
Step 8: Succinate <=> Fumarate. Reaction R02164 (C3L23_05370, C3L23_05770, C3L23_05365, C3L23_05360, C3L23_05755), as in step 5 of module M00011.
Step 9: Fumarate <=> (S)-Malate. Reaction R01082 (C3L23_06495, C3L23_06490), as in step 6 of module M00011.
Step 10: (S)-Malate <=> Oxaloacetate. Reaction R00342 (mdh), as in step 7 of module M00011.

Reductive citrate cycle (Arnon-Buchanan cycle) (module M00173, partly present):
Step 1: Acetyl-CoA <=> Pyruvate. Reaction R01196 (C3L23_01215, C3L23_01220, porD, porC, C3L23_06470, C3L23_06465), as in the alternative to steps 1-3 of module M00307. Alternatively: Reaction R10866 (porC, porD), as in the alternative to steps 1-3 of module M00307.
Step 2: Pyruvate <=> Phosphoenolpyruvate. ATP + Pyruvate + H2O <=> AMP + Phosphoenolpyruvate + Orthophosphate (R00199, EC 2.7.9.2). Catalysed by pyruvate, water dikinase: C3L23_03945.
Step 3: Phosphoenolpyruvate <=> Oxaloacetate. Reaction R00345. No gene is listed for this step.
Step 4: Oxaloacetate <=> (S)-Malate. Reaction R00342 (mdh), as in step 7 of module M00011.
Step 5: (S)-Malate <=> Fumarate. Reaction R01082 (C3L23_06495, C3L23_06490), as in step 6 of module M00011.
Step 6: Fumarate <=> Succinate. Reaction R02164 (C3L23_05370, C3L23_05770, C3L23_05365, C3L23_05360, C3L23_05755), as in step 5 of module M00011.
Step 7: Succinate <=> Succinyl-CoA. Reaction R00405 (C3L23_06480, C3L23_06485), as in step 4 of module M00011.
Step 8: Succinyl-CoA <=> 2-Oxoglutarate. Reaction R01197 (C3L23_06470, C3L23_06465, oorD, oorC), as in the alternative to steps 1-2 of module M00011.
Step 9: 2-Oxoglutarate <=> Isocitrate. Reaction R00267 (C3L23_06505), as in step 3 of module M00009.
Step 10: Isocitrate <=> cis-Aconitate. Reaction R01900 (acnB), as in step 2 of module M00009.
Step 11: cis-Aconitate <=> Citrate. Reaction R01325 (acnB), as in step 2 of module M00009.
Step 12: Citrate <=> (3S)-Citryl-CoA. Reaction R01322. No gene is listed for this step.
Step 13: (3S)-Citryl-CoA <=> Oxaloacetate + Acetyl-CoA. Reaction R00354. No gene is listed for this step.
* Alternative to steps 12-13: Citrate <=> Acetyl-CoA. ATP + Citrate + CoA <=> ADP + Orthophosphate + Acetyl-CoA + Oxaloacetate (R00352, EC 2.3.3.8). Catalysed by ATP-citrate lyase alpha-subunit: C3L23_03695; ATP-citrate lyase beta-subunit: C3L23_03690.

De novo purine biosynthesis, PRPP + glutamine => IMP (module M00048, partly present):
Step 1: 5-Phospho-alpha-D-ribose 1-diphosphate + L-Glutamine <=> 5-Phosphoribosylamine. 5-Phosphoribosylamine + Diphosphate + L-Glutamate <=> L-Glutamine + 5-Phospho-alpha-D-ribose 1-diphosphate + H2O (R01072, EC 2.4.2.14). Catalysed by amidophosphoribosyltransferase: C3L23_07930.
Step 2: 5-Phosphoribosylamine <=> 5'-Phosphoribosylglycinamide. ATP + 5-Phosphoribosylamine + Glycine <=> ADP + Orthophosphate + 5'-Phosphoribosylglycinamide (R04144, EC 6.3.4.13). Catalysed by phosphoribosylamine---glycine ligase: C3L23_04400.
Step 3: 5'-Phosphoribosylglycinamide <=> 5'-Phosphoribosyl-N-formylglycinamide. 10-Formyltetrahydrofolate + 5'-Phosphoribosylglycinamide <=> Tetrahydrofolate + 5'-Phosphoribosyl-N-formylglycinamide (R04325, EC 2.1.2.2). Catalysed by phosphoribosylglycinamide formyltransferase 1: C3L23_01460. Alternatively: Formate + ATP + 5'-Phosphoribosylglycinamide <=> ADP + Orthophosphate + 5'-Phosphoribosyl-N-formylglycinamide (R06974, EC 6.3.1.21). Catalysed by phosphoribosylglycinamide formyltransferase 2: purT (C3L23_02025).
Step 4: 5'-Phosphoribosyl-N-formylglycinamide <=> 2-(Formamido)-N1-(5'-phosphoribosyl)acetamidine. ATP + 5'-Phosphoribosyl-N-formylglycinamide + L-Glutamine + H2O <=> ADP + Orthophosphate + 2-(Formamido)-N1-(5'-phosphoribosyl)acetamidine + L-Glutamate (R04463, EC 6.3.5.3). Catalysed by phosphoribosylformylglycinamidine synthase subunit PurS: C3L23_03400; phosphoribosylformylglycinamidine synthase subunit PurQ / glutaminase: C3L23_03395; phosphoribosylformylglycinamidine synthase subunit PurL: C3L23_03935.
Step 5: 2-(Formamido)-N1-(5'-phosphoribosyl)acetamidine <=> Aminoimidazole ribotide. ATP + 2-(Formamido)-N1-(5'-phosphoribosyl)acetamidine <=> ADP + Orthophosphate + Aminoimidazole ribotide (R04208, EC 6.3.3.1). Catalysed by phosphoribosylformylglycinamidine cyclo-ligase: C3L23_00720.
Step 6: Aminoimidazole ribotide <=> 5-Carboxyamino-1-(5-phospho-D-ribosyl)imidazole. Reaction R07404. No gene is listed for this step.
Step 7: 5-Carboxyamino-1-(5-phospho-D-ribosyl)imidazole <=> 1-(5-Phospho-D-ribosyl)-5-amino-4-imidazolecarboxylate (R07405, EC 5.4.99.18). Catalysed by 5-(carboxyamino)imidazole ribonucleotide mutase: purE (C3L23_07640).
Step 8: 1-(5-Phospho-D-ribosyl)-5-amino-4-imidazolecarboxylate <=> 1-(5'-Phosphoribosyl)-5-amino-4-(N-succinocarboxamide)-imidazole. ATP + 1-(5-Phospho-D-ribosyl)-5-amino-4-imidazolecarboxylate + L-Aspartate <=> ADP + Orthophosphate + 1-(5'-Phosphoribosyl)-5-amino-4-(N-succinocarboxamide)-imidazole (R04591, EC 6.3.2.6). Catalysed by phosphoribosylaminoimidazole-succinocarboxamide synthase: C3L23_03405.
Step 9: 1-(5'-Phosphoribosyl)-5-amino-4-(N-succinocarboxamide)-imidazole <=> 1-(5'-Phosphoribosyl)-5-amino-4-imidazolecarboxamide. 1-(5'-Phosphoribosyl)-5-amino-4-(N-succinocarboxamide)-imidazole <=> Fumarate + 1-(5'-Phosphoribosyl)-5-amino-4-imidazolecarboxamide (R04559, EC 4.3.2.2). Catalysed by adenylosuccinate lyase: C3L23_09240.
Step 10: 1-(5'-Phosphoribosyl)-5-amino-4-imidazolecarboxamide <=> 1-(5'-Phosphoribosyl)-5-formamido-4-imidazolecarboxamide. 10-Formyltetrahydrofolate + 1-(5'-Phosphoribosyl)-5-amino-4-imidazolecarboxamide <=> Tetrahydrofolate + 1-(5'-Phosphoribosyl)-5-formamido-4-imidazolecarboxamide (R04560, EC 2.1.2.3). Catalysed by phosphoribosylaminoimidazolecarboxamide formyltransferase / IMP cyclohydrolase: C3L23_04015.
Step 11: 1-(5'-Phosphoribosyl)-5-formamido-4-imidazolecarboxamide <=> IMP. IMP + H2O <=> 1-(5'-Phosphoribosyl)-5-formamido-4-imidazolecarboxamide (R01127, EC 3.5.4.10). Catalysed by phosphoribosylaminoimidazolecarboxamide formyltransferase / IMP cyclohydrolase: C3L23_04015.

Tetrahydrofolate biosynthesis, GTP => THF (module M00126, partly present):
Step 1: GTP <=> Formamidopyrimidine nucleoside triphosphate. Reaction R00428 (folE, C3L23_07615), as in step 1 of module M00988.
Step 2: Formamidopyrimidine nucleoside triphosphate <=> 2,5-Diaminopyrimidine nucleoside triphosphate. Reaction R05046 (folE, C3L23_07615), as in step 2 of module M00988.
Step 3: 2,5-Diaminopyrimidine nucleoside triphosphate <=> 2,5-Diamino-6-(5'-triphosphoryl-3',4'-trihydroxy-2'-oxopentyl)-amino-4-oxopyrimidine. Reaction R05048 (folE, C3L23_07615), as in step 3 of module M00988.
Step 4: 2,5-Diamino-6-(5'-triphosphoryl-3',4'-trihydroxy-2'-oxopentyl)-amino-4-oxopyrimidine <=> 7,8-Dihydroneopterin 3'-triphosphate. Reaction R04639 (folE, C3L23_07615), as in step 4 of module M00988.
Step 5: 7,8-Dihydroneopterin 3'-triphosphate <=> Dihydroneopterin phosphate. Reaction R04638. No gene is listed for this step.
Step 6: Dihydroneopterin phosphate <=> 7,8-Dihydroneopterin. Reaction R04621. No gene is listed for this step.
Step 7: 7,8-Dihydroneopterin <=> 6-(Hydroxymethyl)-7,8-dihydropterin. 7,8-Dihydroneopterin <=> Glycolaldehyde + 6-(Hydroxymethyl)-7,8-dihydropterin (R03504, EC 4.1.2.25). Catalysed by 7,8-dihydroneopterin aldolase/epimerase/oxygenase: C3L23_01025.
Step 8: 6-(Hydroxymethyl)-7,8-dihydropterin <=> 6-Hydroxymethyl-7,8-dihydropterin diphosphate. ATP + 6-(Hydroxymethyl)-7,8-dihydropterin <=> AMP + 6-Hydroxymethyl-7,8-dihydropterin diphosphate (R03503, EC 2.7.6.3). Catalysed by 2-amino-4-hydroxy-6-hydroxymethyldihydropteridine diphosphokinase: folK (C3L23_07085).
Step 9: From the product of step 7: 6-(Hydroxymethyl)-7,8-dihydropterin <=> Dihydropteroate. 6-(Hydroxymethyl)-7,8-dihydropterin + 4-Aminobenzoate <=> Dihydropteroate + H2O (R03066, EC 2.5.1.15). Catalysed by dihydropteroate synthase: folP (C3L23_06385).
Step 10: From the product of step 8: 6-Hydroxymethyl-7,8-dihydropterin diphosphate <=> Dihydropteroate. 6-Hydroxymethyl-7,8-dihydropterin diphosphate + 4-Aminobenzoate <=> Diphosphate + Dihydropteroate (R03067, EC 2.5.1.15). Catalysed by dihydropteroate synthase: folP.
Step 11: Dihydropteroate <=> Dihydrofolate. ATP + Dihydropteroate + L-Glutamate <=> ADP + Orthophosphate + Dihydrofolate (R02237, EC 6.3.2.12, 6.3.2.17). Catalysed by dihydrofolate synthase / folylpolyglutamate synthase: C3L23_07765.
Step 12: Dihydrofolate <=> Tetrahydrofolate. Reaction R00936 or R00939. No gene is listed for this step.

KDO2-lipid A biosynthesis, Raetz pathway, LpxL-LpxM type (module M00060, partly present):
Step 1: UDP-N-acetyl-alpha-D-glucosamine <=> UDP-3-O-(3-hydroxytetradecanoyl)-N-acetylglucosamine. (3R)-3-Hydroxytetradecanoyl-[acyl-carrier protein] + UDP-N-acetyl-alpha-D-glucosamine <=> Acyl-carrier protein + UDP-3-O-(3-hydroxytetradecanoyl)-N-acetylglucosamine (R04567, EC 2.3.1.129). Catalysed by UDP-N-acetylglucosamine acyltransferase: C3L23_00200.
Step 2: UDP-3-O-(3-hydroxytetradecanoyl)-N-acetylglucosamine <=> UDP-3-O-(3-hydroxytetradecanoyl)-D-glucosamine. UDP-3-O-(3-hydroxytetradecanoyl)-N-acetylglucosamine + H2O <=> UDP-3-O-(3-hydroxytetradecanoyl)-D-glucosamine + Acetate (R04587, EC 3.5.1.108). Catalysed by UDP-3-O-[3-hydroxymyristoyl] N-acetylglucosamine deacetylase: C3L23_08035.
Step 3: UDP-3-O-(3-hydroxytetradecanoyl)-D-glucosamine <=> UDP-2,3-bis(3-hydroxytetradecanoyl)glucosamine. UDP-3-O-(3-hydroxytetradecanoyl)-D-glucosamine + (3R)-3-Hydroxytetradecanoyl-[acyl-carrier protein] <=> UDP-2,3-bis(3-hydroxytetradecanoyl)glucosamine + Acyl-carrier protein (R04550, EC 2.3.1.191). Catalysed by UDP-3-O-[3-hydroxymyristoyl] glucosamine N-acyltransferase: lpxD (C3L23_04190).
Step 4: UDP-2,3-bis(3-hydroxytetradecanoyl)glucosamine <=> Lipid X. UDP-2,3-bis(3-hydroxytetradecanoyl)glucosamine + H2O <=> UMP + Lipid X (R04549, EC 3.6.1.54). Catalysed by UDP-2,3-diacylglucosamine hydrolase: C3L23_01840.
Step 5: UDP-2,3-bis(3-hydroxytetradecanoyl)glucosamine + Lipid X <=> Lipid A disaccharide. UDP-2,3-bis(3-hydroxytetradecanoyl)glucosamine + Lipid X <=> UDP + Lipid A disaccharide (R04606, EC 2.4.1.182). Catalysed by lipid-A-disaccharide synthase: C3L23_01820.
Step 6: Lipid A disaccharide <=> 2,3,2'3'-Tetrakis(3-hydroxytetradecanoyl)-D-glucosaminyl-1,6-beta-D-glucosamine 1,4'-bisphosphate. ATP + Lipid A disaccharide <=> ADP + 2,3,2'3'-Tetrakis(3-hydroxytetradecanoyl)-D-glucosaminyl-1,6-beta-D-glucosamine 1,4'-bisphosphate (R04657, EC 2.7.1.130). Catalysed by tetraacyldisaccharide 4'-kinase: C3L23_03195.
Step 7: 2,3,2'3'-Tetrakis(3-hydroxytetradecanoyl)-D-glucosaminyl-1,6-beta-D-glucosamine 1,4'-bisphosphate <=> 3-Deoxy-D-manno-octulosonyl-lipid IV(A). 2,3,2'3'-Tetrakis(3-hydroxytetradecanoyl)-D-glucosaminyl-1,6-beta-D-glucosamine 1,4'-bisphosphate + CMP-3-deoxy-D-manno-octulosonate <=> 3-Deoxy-D-manno-octulosonyl-lipid IV(A) + CMP (R04658, EC 2.4.99.12). Catalysed by 3-deoxy-D-manno-octulosonic-acid transferase: C3L23_07605.
Step 8: 3-Deoxy-D-manno-octulosonyl-lipid IV(A) <=> KDO2-lipid IVA. 3-Deoxy-D-manno-octulosonyl-lipid IV(A) + CMP-3-deoxy-D-manno-octulosonate <=> KDO2-lipid IVA + CMP (R05074, EC 2.4.99.13). Catalysed by 3-deoxy-D-manno-octulosonic-acid transferase: C3L23_07605.
Step 9: KDO2-lipid IVA <=> Lauroyl-KDO2-lipid IV(A). Dodecanoyl-[acyl-carrier protein] + KDO2-lipid IVA <=> Lauroyl-KDO2-lipid IV(A) + Acyl-carrier protein (R05146, EC 2.3.1.241). Catalysed by Kdo2-lipid IVA lauroyltransferase/acyltransferase: C3L23_08895.
Step 10: Lauroyl-KDO2-lipid IV(A) <=> KDO2-lipid A. Reaction R05075. No gene is listed for this step.

Glycolysis (Embden-Meyerhof pathway), glucose => pyruvate (module M00001, partly present):
Step 1: alpha-D-Glucose <=> alpha-D-Glucose 6-phosphate. Reaction R01786 or R02189 or R09085. No gene is listed for this step.
Step 2: alpha-D-Glucose 6-phosphate <=> D-Fructose 6-phosphate (R13199, EC 5.3.1.9). Catalysed by glucose-6-phosphate isomerase: C3L23_03160.
Step 3: D-Fructose 6-phosphate <=> D-Fructose 1,6-bisphosphate. ATP + D-Fructose 6-phosphate <=> ADP + D-Fructose 1,6-bisphosphate (R00756, EC 2.7.1.11). Catalysed by 6-phosphofructokinase 1: C3L23_04000.
Step 4: D-Fructose 1,6-bisphosphate <=> Glycerone phosphate + D-Glyceraldehyde 3-phosphate. Reaction R01068 (C3L23_03250, C3L23_03955), as in step 7 of module M00003.
Step 5: Glycerone phosphate <=> D-Glyceraldehyde 3-phosphate. Reaction R01015 (C3L23_02450), as in step 6 of module M00003.
Step 6: D-Glyceraldehyde 3-phosphate <=> 3-Phospho-D-glyceroyl phosphate. Reaction R01061 (gap), as in step 5 of module M00003.
Step 7: 3-Phospho-D-glyceroyl phosphate <=> 3-Phospho-D-glycerate. Reaction R01512 (pgk), as in step 4 of module M00003.
Step 8: 3-Phospho-D-glycerate <=> 2-Phospho-D-glycerate. Reaction R01518 (C3L23_04530), as in step 3 of module M00003.
Step 9: 2-Phospho-D-glycerate <=> Phosphoenolpyruvate. Reaction R00658 (eno), as in step 2 of module M00003.
Step 10: Phosphoenolpyruvate <=> Pyruvate. ATP + Pyruvate <=> ADP + Phosphoenolpyruvate (R00200, EC 2.7.1.40). Catalysed by pyruvate kinase: pyk (C3L23_02870).

Pimeloyl-ACP biosynthesis, BioC-BioH pathway, malonyl-ACP => pimeloyl-ACP (module M00572, partly present):
Step 1: Malonyl-[acyl-carrier protein] <=> Malonyl-[acp] methyl ester. S-Adenosyl-L-methionine + Malonyl-[acyl-carrier protein] <=> S-Adenosyl-L-homocysteine + Malonyl-[acp] methyl ester (R09543, EC 2.1.1.197). Catalysed by malonyl-CoA O-methyltransferase: C3L23_00370.
Step 2: Malonyl-[acp] methyl ester <=> 3-Ketoglutaryl-[acp] methyl ester. Malonyl-[acp] methyl ester + Malonyl-[acyl-carrier protein] <=> 3-Ketoglutaryl-[acp] methyl ester + CO2 + Acyl-carrier protein (R10115, EC 2.3.1.179). Catalysed by 3-oxoacyl-[acyl-carrier-protein] synthase II: C3L23_01500.
Step 3: 3-Ketoglutaryl-[acp] methyl ester <=> 3-Hydroxyglutaryl-[acp] methyl ester. 3-Ketoglutaryl-[acp] methyl ester + NADPH + H+ <=> 3-Hydroxyglutaryl-[acp] methyl ester + NADP+ (R10116, EC 1.1.1.100). Catalysed by 3-oxoacyl-[acyl-carrier protein] reductase: C3L23_01490.
Step 4: 3-Hydroxyglutaryl-[acp] methyl ester <=> Enoylglutaryl-[acp] methyl ester. 3-Hydroxyglutaryl-[acp] methyl ester <=> Enoylglutaryl-[acp] methyl ester + H2O (R10117, EC 4.2.1.59). Catalysed by 3-hydroxyacyl-[acyl-carrier-protein] dehydratase: fabZ.
Step 5: Enoylglutaryl-[acp] methyl ester <=> Glutaryl-[acp] methyl ester. Enoylglutaryl-[acp] methyl ester + NADPH + H+ <=> Glutaryl-[acp] methyl ester + NADP+ (R10118, EC 1.3.1.10). Catalysed by enoyl-[acyl-carrier protein] reductase I: C3L23_02455.
Step 6: Glutaryl-[acp] methyl ester <=> 3-Ketopimeloyl-[acp] methyl ester. Glutaryl-[acp] methyl ester + Malonyl-[acyl-carrier protein] <=> 3-Ketopimeloyl-[acp] methyl ester + CO2 + Acyl-carrier protein (R10119, EC 2.3.1.179). Catalysed by 3-oxoacyl-[acyl-carrier-protein] synthase II: C3L23_01500.
Step 7: 3-Ketopimeloyl-[acp] methyl ester <=> 3-Hydroxypimeloyl-[acp] methyl ester. 3-Ketopimeloyl-[acp] methyl ester + NADPH + H+ <=> 3-Hydroxypimeloyl-[acp] methyl ester + NADP+ (R10120, EC 1.1.1.100). Catalysed by 3-oxoacyl-[acyl-carrier protein] reductase: C3L23_01490.
Step 8: 3-Hydroxypimeloyl-[acp] methyl ester <=> Enoylpimeloyl-[acp] methyl ester. 3-Hydroxypimeloyl-[acp] methyl ester <=> Enoylpimeloyl-[acp] methyl ester + H2O (R10121, EC 4.2.1.59). Catalysed by 3-hydroxyacyl-[acyl-carrier-protein] dehydratase: fabZ.
Step 9: Enoylpimeloyl-[acp] methyl ester <=> Pimeloyl-[acyl-carrier protein] methyl ester. Enoylpimeloyl-[acp] methyl ester + NADPH + H+ <=> Pimeloyl-[acyl-carrier protein] methyl ester + NADP+ (R10122, EC 1.3.1.10). Catalysed by enoyl-[acyl-carrier protein] reductase I: C3L23_02455.
Step 10: Pimeloyl-[acyl-carrier protein] methyl ester <=> Pimeloyl-[acyl-carrier protein]. Reaction R09725. No gene is listed for this step.

C5 isoprenoid biosynthesis, non-mevalonate pathway (module M00096, partly present):
Step 1: D-Glyceraldehyde 3-phosphate + Pyruvate <=> 1-Deoxy-D-xylulose 5-phosphate. Pyruvate + D-Glyceraldehyde 3-phosphate <=> 1-Deoxy-D-xylulose 5-phosphate + CO2 (R05636, EC 2.2.1.7). Catalysed by 1-deoxy-D-xylulose-5-phosphate synthase: C3L23_05620.
Step 2: 1-Deoxy-D-xylulose 5-phosphate <=> 2-C-Methyl-D-erythritol 4-phosphate. 2-C-Methyl-D-erythritol 4-phosphate + NADP+ <=> 1-Deoxy-D-xylulose 5-phosphate + NADPH + H+ (R05688, EC 1.1.1.267). Catalysed by 1-deoxy-D-xylulose-5-phosphate reductoisomerase: C3L23_01180.
Step 3: 2-C-Methyl-D-erythritol 4-phosphate <=> 4-(Cytidine 5'-diphospho)-2-C-methyl-D-erythritol. 2-C-Methyl-D-erythritol 4-phosphate + CTP <=> 4-(Cytidine 5'-diphospho)-2-C-methyl-D-erythritol + Diphosphate (R05633, EC 2.7.7.60). Catalysed by 2-C-methyl-D-erythritol 4-phosphate cytidylyltransferase / 2-C-methyl-D-erythritol 2,4-cyclodiphosphate synthase: C3L23_01765.
Step 4: 4-(Cytidine 5'-diphospho)-2-C-methyl-D-erythritol <=> 2-Phospho-4-(cytidine 5'-diphospho)-2-C-methyl-D-erythritol. 4-(Cytidine 5'-diphospho)-2-C-methyl-D-erythritol + ATP <=> 2-Phospho-4-(cytidine 5'-diphospho)-2-C-methyl-D-erythritol + ADP (R05634, EC 2.7.1.148). Catalysed by 4-diphosphocytidyl-2-C-methyl-D-erythritol kinase: C3L23_02590.
Step 5: 2-Phospho-4-(cytidine 5'-diphospho)-2-C-methyl-D-erythritol <=> 2-C-Methyl-D-erythritol 2,4-cyclodiphosphate. 2-Phospho-4-(cytidine 5'-diphospho)-2-C-methyl-D-erythritol <=> 2-C-Methyl-D-erythritol 2,4-cyclodiphosphate + CMP (R05637, EC 4.6.1.12). Catalysed by 2-C-methyl-D-erythritol 4-phosphate cytidylyltransferase / 2-C-methyl-D-erythritol 2,4-cyclodiphosphate synthase: C3L23_01765.
Step 6: 2-C-Methyl-D-erythritol 2,4-cyclodiphosphate <=> 1-Hydroxy-2-methyl-2-butenyl 4-diphosphate. 2-C-Methyl-D-erythritol 2,4-cyclodiphosphate + 2 Reduced ferredoxin <=> 1-Hydroxy-2-methyl-2-butenyl 4-diphosphate + H2O + 2 Oxidized ferredoxin (R08689, EC 1.17.7.1). Catalysed by (E)-4-hydroxy-3-methylbut-2-enyl-diphosphate synthase: C3L23_05560. Alternatively: 1-Hydroxy-2-methyl-2-butenyl 4-diphosphate + H2O + Oxidized flavodoxin <=> 2-C-Methyl-D-erythritol 2,4-cyclodiphosphate + Reduced flavodoxin (R10859, EC 1.17.7.3). Catalysed by (E)-4-hydroxy-3-methylbut-2-enyl-diphosphate synthase: C3L23_05560.
Step 7: 1-Hydroxy-2-methyl-2-butenyl 4-diphosphate <=> Isopentenyl diphosphate. 1-Hydroxy-2-methyl-2-butenyl 4-diphosphate + 2 Reduced ferredoxin + 2 H+ <=> Isopentenyl diphosphate + 2 Oxidized ferredoxin + H2O (R05884, EC 1.17.7.4). Catalysed by 4-hydroxy-3-methylbut-2-en-1-yl diphosphate reductase: C3L23_04695.
Step 8: Isopentenyl diphosphate <=> Dimethylallyl diphosphate. Reaction R01123. No gene is listed for this step.

Heme biosynthesis, bacteria, glutamyl-tRNA => coproporphyrin III => heme (module M00926, partly present):
Step 1: L-Glutamyl-tRNA(Glu) <=> (S)-4-Amino-5-oxopentanoate. Reaction R04109 (C3L23_02935), as in step 2 of module M00121.
Step 2: (S)-4-Amino-5-oxopentanoate <=> 5-Aminolevulinate. Reaction R02272 (hemL), as in step 3 of module M00121.
Step 3: 5-Aminolevulinate <=> Porphobilinogen. Reaction R00036 (C3L23_02945), as in step 4 of module M00121.
Step 4: Porphobilinogen <=> Hydroxymethylbilane. Reaction R00084 (C3L23_02950), as in step 5 of module M00121.
Step 5: Hydroxymethylbilane <=> Uroporphyrinogen III. Reaction R03165 (C3L23_05095), as in step 6 of module M00121.
Step 6: Uroporphyrinogen III <=> Coproporphyrinogen III. Reaction R03197 (C3L23_02940), as in step 7 of module M00121.
Step 7: Coproporphyrinogen III <=> Coproporphyrin III. Coproporphyrinogen III + 3 Oxygen <=> Coproporphyrin III + 3 Hydrogen peroxide (R04178, EC 1.3.3.15). Catalysed by protoporphyrinogen/coproporphyrinogen III oxidase: hemG.
Step 8: Coproporphyrin III <=> Fe-coproporphyrin III. Fe-coproporphyrin III + 2 H+ <=> Coproporphyrin III + Fe2+ (R11329, EC 4.99.1.9). Catalysed by protoporphyrin/coproporphyrin ferrochelatase: hemH.
Step 9: Fe-coproporphyrin III <=> Heme. Reaction R11522. No gene is listed for this step.

Methionine biosynthesis, aspartate => homoserine => methionine (module M00017, partly present):
Step 1: L-Aspartate <=> 4-Phospho-L-aspartate. Reaction R00480 (C3L23_06400), as in step 1 of module M00016.
Step 2: 4-Phospho-L-aspartate <=> L-Aspartate 4-semialdehyde. Reaction R02291 (C3L23_03490), as in step 2 of module M00016.
Step 3: L-Aspartate 4-semialdehyde <=> L-Homoserine. Reaction R01773 (C3L23_02470), as in step 3 of module M00018. Alternatively: Reaction R01775 (C3L23_02470), as in step 3 of module M00018.
Step 4: L-Homoserine <=> O-Succinyl-L-homoserine. Succinyl-CoA + L-Homoserine <=> CoA + O-Succinyl-L-homoserine (R01777, EC 2.3.1.46). Catalysed by homoserine O-acetyltransferase/O-succinyltransferase: C3L23_04600.
Step 5: O-Succinyl-L-homoserine <=> L-Cystathionine. Reaction R03260. No gene is listed for this step.
Step 6: From the product of step 3: L-Homoserine <=> O-Phospho-L-homoserine. Reaction R01771 (C3L23_08025), as in step 4 of module M00018.
Step 7: O-Phospho-L-homoserine <=> L-Cystathionine. Reaction R13363. No gene is listed for this step.
Step 8: L-Cystathionine <=> L-Homocysteine. Reaction R01286. No gene is listed for this step.
Step 9: L-Homocysteine <=> L-Methionine. 5-Methyltetrahydropteroyltri-L-glutamate + L-Homocysteine <=> Tetrahydropteroyltri-L-glutamate + L-Methionine (R04405, EC 2.1.1.14). Catalysed by 5-methyltetrahydropteroyltriglutamate--homocysteine methyltransferase: C3L23_02505.

De novo pyrimidine biosynthesis, glutamine (+ PRPP) => UMP (module M00051, partly present):
Step 1: L-Glutamine <=> Carbamoyl phosphate. 2 ATP + L-Glutamine + HCO3- + H2O <=> 2 ADP + Orthophosphate + L-Glutamate + Carbamoyl phosphate (R00575, EC 6.3.5.5). Catalysed by carbamoyl-phosphate synthase large subunit: carB (C3L23_00775), C3L23_03640; carbamoyl-phosphate synthase small subunit: C3L23_00745.
Step 2: Carbamoyl phosphate <=> N-Carbamoyl-L-aspartate. Carbamoyl phosphate + L-Aspartate <=> Orthophosphate + N-Carbamoyl-L-aspartate (R01397, EC 2.1.3.2). Catalysed by aspartate carbamoyltransferase catalytic subunit: C3L23_02650.
Step 3: N-Carbamoyl-L-aspartate <=> (S)-Dihydroorotate. (S)-Dihydroorotate + H2O <=> N-Carbamoyl-L-aspartate (R01993, EC 3.5.2.3). Catalysed by dihydroorotase: C3L23_04385, C3L23_09355.
Step 4: (S)-Dihydroorotate <=> Orotate. (S)-Dihydroorotate + Quinone <=> Orotate + Hydroquinone (R01868, EC 1.3.5.2). Catalysed by dihydroorotate dehydrogenase: C3L23_04945.
Step 5: Orotate + 5-Phospho-alpha-D-ribose 1-diphosphate <=> Orotidine 5'-phosphate. Orotidine 5'-phosphate + Diphosphate <=> Orotate + 5-Phospho-alpha-D-ribose 1-diphosphate (R01870, EC 2.4.2.10). Catalysed by orotate phosphoribosyltransferase: C3L23_00350.
Step 6: Orotidine 5'-phosphate <=> UMP. Orotidine 5'-phosphate <=> UMP + CO2 (R00965, EC 4.1.1.23). Catalysed by orotidine-5'-phosphate decarboxylase: C3L23_00285.

Pyrimidine deoxyribonucleotide biosynthesis, UDP => dTTP (module M00938, partly present):
Step 1: UDP <=> dUDP. Reaction R02018 (C3L23_02040, C3L23_02050), as in step 7 of module M00053.
Step 2: dUDP <=> dUTP. Reaction R02331 (C3L23_02250), as in step 8 of module M00053.
Step 3: dUTP <=> dUMP. dUTP + H2O <=> dUMP + Diphosphate (R02100, EC 3.6.1.23). Catalysed by dUTP diphosphatase: C3L23_01830.
Step 4: dUMP <=> dTMP. Reaction R02101 or R06613. No gene is listed for this step.
Step 5: dTMP <=> dTDP. ATP + dTMP <=> ADP + dTDP (R02094, EC 2.7.4.9). Catalysed by dTMP kinase: C3L23_04270.
Step 6: dTDP <=> dTTP. ATP + dTDP <=> ADP + dTTP (R02093, EC 2.7.4.6). Catalysed by nucleoside-diphosphate kinase: C3L23_02250.

CMP-Pse5Ac7Ac biosynthesis, UDP-GlcNAc => CMP-Pse5Ac7Ac (module M01007, partly present):
Step 1: UDP-N-acetyl-alpha-D-glucosamine <=> UDP-2-acetamido-2,6-dideoxy-beta-L-arabino-hexos-4-ulose. UDP-N-acetyl-alpha-D-glucosamine <=> UDP-2-acetamido-2,6-dideoxy-beta-L-arabino-hexos-4-ulose + H2O (R09697, EC 4.2.1.115). Catalysed by UDP-N-acetylglucosamine 4,6-dehydratase: pseB (C3L23_08310).
Step 2: UDP-2-acetamido-2,6-dideoxy-beta-L-arabino-hexos-4-ulose <=> UDP-4-amino-4,6-dideoxy-N-acetyl-beta-L-altrosamine. Reaction R09825. No gene is listed for this step.
Step 3: UDP-4-amino-4,6-dideoxy-N-acetyl-beta-L-altrosamine <=> UDP-2,4-bis(acetamido)-2,4,6-trideoxy-beta-L-altropyranose. UDP-4-amino-4,6-dideoxy-N-acetyl-beta-L-altrosamine + Acetyl-CoA <=> UDP-2,4-bis(acetamido)-2,4,6-trideoxy-beta-L-altropyranose + CoA (R09842, EC 2.3.1.202). Catalysed by UDP-4-amino-4,6-dideoxy-N-acetyl-beta-L-altrosamine N-acetyltransferase: pseH (C3L23_08290).
Step 4: UDP-2,4-bis(acetamido)-2,4,6-trideoxy-beta-L-altropyranose <=> 2,4-Bis(acetamido)-2,4,6-trideoxy-beta-L-altropyranose. UDP-2,4-bis(acetamido)-2,4,6-trideoxy-beta-L-altropyranose + H2O <=> 2,4-Bis(acetamido)-2,4,6-trideoxy-beta-L-altropyranose + UDP (R09834, EC 3.6.1.57). Catalysed by UDP-2,4-diacetamido-2,4,6-trideoxy-beta-L-altropyranose hydrolase: C3L23_08295.
Step 5: 2,4-Bis(acetamido)-2,4,6-trideoxy-beta-L-altropyranose <=> Pseudaminic acid. 2,4-Bis(acetamido)-2,4,6-trideoxy-beta-L-altropyranose + Phosphoenolpyruvate + H2O <=> Pseudaminic acid + Orthophosphate (R09841, EC 2.5.1.97). Catalysed by pseudaminic acid synthase: pseI (C3L23_08285).
Step 6: Pseudaminic acid <=> CMP-pseudaminic acid. Pseudaminic acid + CTP <=> CMP-pseudaminic acid + Diphosphate (R09843, EC 2.7.7.81). Catalysed by pseudaminic acid cytidylyltransferase: pseF (C3L23_08300).

Tyrosine biosynthesis, chorismate => HPP => tyrosine (module M00025, partly present):
Step 1: Chorismate <=> Prephenate (R01715, EC 5.4.99.5). Catalysed by chorismate mutase / prephenate dehydratase: C3L23_05645.
Step 2: Prephenate <=> 3-(4-Hydroxyphenyl)pyruvate. Prephenate + NAD+ <=> 3-(4-Hydroxyphenyl)pyruvate + CO2 + NADH + H+ (R01728, EC 1.3.1.12). Catalysed by prephenate dehydrogenase: C3L23_07715.
Step 3: 3-(4-Hydroxyphenyl)pyruvate <=> L-Tyrosine. L-Tyrosine + 2-Oxoglutarate <=> 3-(4-Hydroxyphenyl)pyruvate + L-Glutamate (R00734, EC 2.6.1.1, 2.6.1.9). Catalysed by aspartate aminotransferase: C3L23_04250; histidinol-phosphate aminotransferase: C3L23_05640.

C1-unit interconversion, prokaryotes (module M00140, partly present):
Step 1: Tetrahydrofolate <=> 5,10-Methylenetetrahydrofolate. 5,10-Methylenetetrahydrofolate + Glycine + H2O <=> Tetrahydrofolate + L-Serine (R00945, EC 2.1.2.1). Catalysed by glycine hydroxymethyltransferase: glyA (C3L23_04635).
Step 2: 5,10-Methylenetetrahydrofolate <=> 5,10-Methenyltetrahydrofolate. 5,10-Methylenetetrahydrofolate + NADP+ <=> 5,10-Methenyltetrahydrofolate + NADPH (R01220, EC 1.5.1.5). Catalysed by methylenetetrahydrofolate dehydrogenase (NADP+) / methenyltetrahydrofolate cyclohydrolase: C3L23_03910.
Step 3: 5,10-Methenyltetrahydrofolate <=> 10-Formyltetrahydrofolate. 5,10-Methenyltetrahydrofolate + H2O <=> 10-Formyltetrahydrofolate + H+ (R01655, EC 3.5.4.9). Catalysed by methylenetetrahydrofolate dehydrogenase (NADP+) / methenyltetrahydrofolate cyclohydrolase: C3L23_03910.
Step 4: 10-Formyltetrahydrofolate <=> Tetrahydrofolate. Reaction R00943. No gene is listed for this step.

Isoleucine biosynthesis, pyruvate => 2-oxobutanoate (module M00535, partly present):
Step 1: Pyruvate <=> (R)-2-Methylmalate. Reaction R07399. No gene is listed for this step.
Step 2: (R)-2-Methylmalate <=> 2-Methylmaleate. (R)-2-Methylmalate <=> 2-Methylmaleate + H2O (R03896, EC 4.2.1.35). Catalysed by 3-isopropylmalate/(R)-2-methylmalate dehydratase large subunit: leuC; 3-isopropylmalate/(R)-2-methylmalate dehydratase small subunit: leuD.
Step 3: 2-Methylmaleate <=> D-erythro-3-Methylmalate. 2-Methylmaleate + H2O <=> D-erythro-3-Methylmalate (R03898, EC 4.2.1.35). Catalysed by 3-isopropylmalate/(R)-2-methylmalate dehydratase large subunit: leuC; 3-isopropylmalate/(R)-2-methylmalate dehydratase small subunit: leuD.
Step 4: D-erythro-3-Methylmalate <=> 2-Oxobutanoate. 2-Oxobutanoate + CO2 + NADH + H+ <=> D-erythro-3-Methylmalate + NAD+ (R00994, EC 1.1.1.85). Catalysed by 3-isopropylmalate dehydrogenase: leuB.

Thiamine biosynthesis, archaea, AIR (+ NAD+) => TMP/TPP (module M00896, partly present):
Step 1: Glycine + NAD+ <=> ADP-5-ethyl-4-methylthiazole-2-carboxylate. Reaction R12026. No gene is listed for this step.
Step 2: ADP-5-ethyl-4-methylthiazole-2-carboxylate <=> 2-(2-Carboxy-4-methylthiazol-5-yl)ethyl phosphate. Reaction R10711. No gene is listed for this step.
